# Cardiolipin Biosynthesis CL(13:0/15:0/a-21:0/i-22:0) (SMP0304073)

Organism: Mus musculus
Category: Metabolite Pathway / Metabolic

## Summary
Cardiolipin (CL) is an important component of the inner mitochondrial membrane where it constitutes about 20% of the total lipid composition. It is essential for the optimal function of numerous enzymes that are involved in mitochondrial energy metabolism (Wikipedia). Cardiolipin biosynthesis occurs mainly in the mitochondria, but there also exists an alternative synthesis route for CDP-diacylglycerol that takes place in the endoplasmic reticulum. This second route may supplement this pathway. All membrane-localized enzymes are coloured dark green in the image. First, dihydroxyacetone phosphate (or glycerone phosphate) from glycolysis is used by the cytosolic enzyme glycerol-3-phosphate dehydrogenase [NAD(+)] to synthesize sn-glycerol 3-phosphate. Second, the mitochondrial outer membrane enzyme glycerol-3-phosphate acyltransferase esterifies an acyl-group to the sn-1 position of sn-glycerol 3-phosphate to form 1-acyl-sn-glycerol 3-phosphate (lysophosphatidic acid or LPA). Third, the enzyme 1-acyl-sn-glycerol-3-phosphate acyltransferase converts LPA into phosphatidic acid (PA or 1,2-diacyl-sn-glycerol 3-phosphate) by esterifying an acyl-group to the sn-2 position of the glycerol backbone. PA is then transferred to the inner mitochondrial membrane to continue cardiolipin synthesis. Fourth, magnesium-dependent phosphatidate cytidylyltransferase catalyzes the conversion of PA into CDP-diacylglycerol. Fifth, CDP-diacylglycerol--glycerol-3-phosphate 3-phosphatidyltransferase synthesizes phosphatidylglycerophosphate (PGP). Sixth, phosphatidylglycerophosphatase and protein-tyrosine phosphatase dephosphorylates PGP to form phosphatidylglycerol (PG). Last, cardiolipin synthase catalyzes the synthesis of cardiolipin by transferring a phosphatidyl group from a second CDP-diacylglycerol to PG. It requires a divalent metal cation cofactor.

## Proteins
Glycerol-3-phosphate dehydrogenase [NAD(+)], cytoplasmic (Gpd1, P13707); Glycerol-3-phosphate dehydrogenase [NAD(+)], cytoplasmic (Gpd1, Q5DTS5); 1-Acyl-sn-glycerol-3-phosphate acyltransferase epsilon (Agpat5, Q9D1E8); 1-acyl-sn-glycerol-3-phosphate acyltransferase epsilon (Agpat5, Q8CGN6); Phosphatidate cytidylyltransferase 2 (Cds2, Q99L43); Phosphatidate cytidylyltransferase 2 (Cds2, Q6NSU1); CDP-diacylglycerol--glycerol-3-phosphate 3-phosphatidyltransferase, mitochondrial (Pgs1, Q8BHF7); CDP-diacylglycerol--glycerol-3-phosphate 3-phosphatidyltransferase, mitochondrial (Pgs1, Q8R4R7); Phosphatidylglycerophosphatase and protein-tyrosine phosphatase 1 (Ptpmt1, Q66GT5); Phosphatidylglycerophosphatase and protein-tyrosine phosphatase 1 (Ptpmt1, Q9D622); Glycerol-3-phosphate acyltransferase; Cardiolipin synthase

## Genes in the diagram
Gpam, Crls1

## Metabolites
CDP-DG(a-21:0/i-22:0); Coenzyme A; Cytidine monophosphate; Cytidine triphosphate; Dihydroxyacetone phosphate; Glycerol 3-phosphate; Hydrogen Ion; NAD; NADH; Pentadecanoyl-CoA; PG(16:0/16:0); Phosphate; Pyrophosphate; Tridecanoyl-CoA; Water

## Reactions among these elements
1. Dihydroxyacetone phosphate + NADH => Glycerol 3-phosphate + NAD; catalyst: Glycerol-3-phosphate dehydrogenase [NAD(+)], cytoplasmic (Gpd1)

## References
PMID 3027100, PMID 3755721, PMID 3015943, PMID 1721057, PMID 16682971, PMID 16141072